One subsystem of Gut microbiome atlas model msp_1217, a genome-scale metabolic model of Eggerthella sp. CAG:1427 (metagenomic species pangenome msp_1217): 3 reactions.
The model file names no subsystems; reactions are grouped by the subsystem or pathway that their identifiers have in BiGG, VMH, KEGG or MetaCyc, so a group may be only a fragment of its pathway.

1. rxn07804, EC 1.-.-.-
   2 NADPH + 2 H+ + Trinitrotoluene => H2O + 2 NADP + 4-Hydroxylamino-2,6-dinitrotoluene  (cytosol)

2. rxn07807, EC 1.-.-.-
   2 NADH + 2 H+ + Trinitrotoluene => H2O + 2 NAD + 4-Hydroxylamino-2,6-dinitrotoluene  (cytosol)

3. rxn07832, EC 1.-.-.-
   2 NADH + 2 H+ + Trinitrotoluene <=> H2O + 2 NAD + 2-Hydroxylamino-4,6-dinitrotoluene  (cytosol)

Subsystem: Nitrotoluene degradation